One subsystem of BC07_30 (blhansen/GEM_method_review), a genome-scale metabolic model of an organism or community that the file does not name: 5 reactions and 8 genes.
The model file names no subsystems; reactions are grouped by the subsystem or pathway that their identifiers have in BiGG, VMH, KEGG or MetaCyc, so a group may be only a fragment of its pathway.

reaction | equation | compartment | EC | gene rule | PMID
glutamine synthetase | ATP(4-) + L-glutamate(1-) + ammonium => ADP(3-) + L-glutamine + H+ + phosphate | cytoplasm | 6.3.1.2 | HGNC:21016 or HGNC:4341 | -
glutaminase (mitochondrial) | L-glutamine + H2O => L-glutamate(1-) + ammonium | mitochondrion | 1.4.1.13, 1.4.7.1, 3.5.1.2 | HGNC:29570 or HGNC:4331 | -
glutamate dehydrogenase (NADP), mitochondrial | L-glutamate(1-) + H2O + NADP(3-) <=> 2-oxoglutarate(2-) + H+ + NADPH(4-) + ammonium | mitochondrion | 1.4.1.13, 1.4.1.3, 1.4.1.4 | HGNC:4335 or HGNC:4336 | -
glutathione oxidoreductase | glutathione disulfide(2-) + H+ + NADPH(4-) => 2 glutathionate(1-) + NADP(3-) | mitochondrion | 1.8.1.7 | HGNC:4623 | -
1-pyrroline-5-carboxylate dehydrogenase, mitochondrial | 1-pyrroline-5-carboxylate + 2 H2O + NAD(1-) => L-glutamate(1-) + H+ + NADH(2-) | mitochondrion | 1.2.1.88, 1.5.1.12 | HGNC:406 | -

Genes: HGNC:21016, HGNC:4341, HGNC:4335, HGNC:4336, HGNC:29570, HGNC:4331, HGNC:4623, HGNC:406

Subsystem: Glutamate metabolism